Amino sugar and nucleotide sugar metabolism in Clostridioides difficile 630
Subsystem of Clostridium difficile 630 (csbl/Jenior_CdifficileGENRE_2021), a genome-scale metabolic model of Clostridioides difficile 630. It holds 7 reactions and 6 genes.
The model file names no subsystems; reactions are grouped by the subsystem or pathway that their identifiers have in BiGG, VMH, KEGG or MetaCyc, so a group may be only a fragment of its pathway.

1. N-Acetylneuraminate pyruvate-lyase (N-acetyl-D-mannosamine-forming) (rxn01322_c), EC 2.7.1.59, 4.1.3.3, 4.2.1.66
   Neu5Ac <=> Pyruvate + N-Acetyl-D-mannosamine  (cytosol)
   Genes: 272563.8.peg.2355 or 272563.8.peg.2355

2. N-Acetyl-D-glucosamine 1-phosphate 1,6-phosphomutase (rxn01505_c), EC 5.4.2.3
   N-Acetyl-D-glucosamine 6-phosphate <=> N-Acetyl-D-glucosamine1-phosphate  (cytosol)
   Genes: 272563.8.peg.1282

3. UTP:N-acetyl-alpha-D-glucosamine-1-phosphate uridylyltransferase (rxn00293_c), EC 2.7.7.23
   UTP + N-Acetyl-D-glucosamine1-phosphate <=> PPi + UDP-N-acetylglucosamine  (cytosol)

4. UDP-N-acetyl-D-glucosamine 2-epimerase (rxn00297_c), EC 5.1.3.14
   UDP-N-acetylglucosamine <=> UDP-N-acetyl-D-mannosamine  (cytosol)
   Genes: 272563.8.peg.1085

5. Phosphoenolpyruvate:UDP-N-acetyl-D-glucosamine 1-carboxyvinyl-transferase (rxn00461_c), EC 2.5.1.7
   UDP-N-acetylglucosamine + Phosphoenolpyruvate <=> Phosphate + UDP-N-acetylglucosamine enolpyruvate  (cytosol)
   Genes: 272563.8.peg.139

6. UDP-N-acetylmuramate:NADP+ oxidoreductase (rxn02285_c), EC 1.1.1.158, 1.3.1.98
   NADP + UDP-MurNAc <=> NADPH + H+ + UDP-N-acetylglucosamine enolpyruvate  (cytosol)
   Genes: 272563.8.peg.3565

7. N-Acetyl-D-glucosamine-6-phosphate amidohydrolase (rxn01484_c), EC 3.5.1.25
   H2O + N-Acetyl-D-glucosamine 6-phosphate <=> Acetate + D-Glucosamine phosphate  (cytosol)
   Genes: 272563.120.peg.1049